mergedModel (LewisLabUCSD/celegans_reconciliation): histidine metabolism
Organism: Caenorhabditis elegans
8 reactions and 7 genes.

reaction | equation | compartment | EC | gene rule | PMID
R_RXN_7587_c: RXN 7587 c | 4-Imidazolone-5-propanoate + H2O + H+ → formyl-isoglutamine | cytosol | - | - | -
R_RXN_7592_c: RXN 7592 c | formyl-isoglutamine + H2O → Formate + L-isoglutamine | cytosol | - | - | -
R_IZPN_c: Imidazolonepropionase | 4-Imidazolone-5-propanoate + H2O + H+ ⇌ N-Formimidoyl-L-glutamate | cytosol | 3.5.2, 3.5.2.7 | amdh-1 | -
R_URCN_c: Urocanate hydratase | 4-Imidazolone-5-propanoate + H+ ⇌ Urocanate + H2O | cytosol | 4.2.1.49 | uroc-1 | -
R_RXN909_42_c: L-histidine carboxy-lyase | H+ + L-histidine → Histamine + CO2 | cytosol | - | bas-1 or basl-1 or hdl-1 or tdc-1 | -
R_RXN_7593_c: RXN 7593 c | 4-Imidazolone-5-propanoate + H2O + 2 H+ + O2 → ammonia + 4-oxoglutaramate + Formate | cytosol | - | - | -
R_RXN_7594_c: RXN 7594 c | H2O + 4-oxoglutaramate ⇌ 2-Oxoglutarate + ammonia + H+ | cytosol | - | - | -
R_HISD_c: Histidine ammonia-lyase | L-histidine → Urocanate + ammonia + H+ | cytosol | - | haly-1 | -

Genes: amdh-1, uroc-1, bas-1, basl-1, hdl-1, tdc-1, haly-1